Nitrogen metabolism in Pseudomonas aeruginosa PA21 ST175
Subsystem of AGORA2 Pseudomonas aeruginosa PA21 ST175, a genome-scale metabolic model of Pseudomonas aeruginosa PA21 ST175, version 2.01. It holds 14 reactions and 10 genes.
Reactions are grouped by the subsystem they have in other AGORA2 strains.

- 2 H+ + N-(Carboxyaminomethyl)urea ⇌ CO2 + N-(Aminomethyl)urea in the cytoplasm. N-(Carboxyaminomethyl)urea aminohydrolase, encoded by H123_RS06605 or WP_003100125.1.
- H2O + N-(Aminomethyl)urea ⇌ N-(Hydroxymethyl)urea + Ammonium in the cytoplasm. N-(Aminomethyl)urea aminohydrolase, encoded by WP_003100125.1 or H123_RS06605.
- Cyanate + H2O → Carbamate in the cytoplasm. carbamate hydro-lyase (EC 4.2.1.104), encoded by WP_003088707.1 or H123_RS21380. MetaNetX MNXR17227.
- Carbamate + 2 H+ ⇌ CO2 + Ammonium in the cytoplasm. carbamate hydro-lyase (EC 4.2.1.104), encoded by WP_003088707.1 or H123_RS21380. MetaNetX MNXR81877.
- Cyanate + H+ + Bicarbonate ⇌ Carbamate + CO2 in the cytoplasm. Cyanate C-N-lyase, encoded by WP_003088707.1 or H123_RS21380.
- H+ + Nitrous oxide + NADH → H2O + Nitrogen + NAD+ in the cytoplasm. Nitrogen:(NAD) oxidoreductase (N2O-forming) (EC 1.7.2.4), encoded by H123_RS05500. MetaNetX MNXR29250.
- Ferricytochrome c + H2O + Nitric oxide ⇌ Ferrocytochrome C + 2 H+ + Nitrite in the cytoplasm. Cytochrome cd1 nitrite reductase (EC:1.7.2.1), encoded by 1285581.3.2804_47.peg or 1285581.3.2805_43.peg. MetaNetX MNXR71323.
- NADH + 2 Nitric oxide + 2 O2 → H+ + NAD+ + 2 Nitrate in the cytoplasm. nitric oxide dioxygenase (EC 1.14.12.17), encoded by 1285581.3.3183_87.peg. MetaNetX MNXR3849.
- H+ + NADH + Nitrate → H2O + NAD+ + Nitrite in the cytoplasm. nitrate reductase NADH (EC 1.7.1.1), encoded by 1285581.3.1684_34.peg.
- H+ + NADPH + Nitrate → H2O + NADP+ + Nitrite in the cytoplasm. nitrate reductase NADPH (EC 1.7.1.3), encoded by 1285581.3.1684_34.peg. MetaNetX MNXR6576.
- NADPH + 2 Nitric oxide + 2 O2 → H+ + NADP+ + 2 Nitrate in the cytoplasm. nitric oxide dioxygenase (EC 1.14.12.17), encoded by 1285581.3.3183_87.peg. MetaNetX MNXR3850.
- H2O + 2 H+ + (-)-Ureidoglycolate → CO2 + glyoxylate + 2 Ammonium in the cytoplasm. Ureidoglycolate hydrolase (EC 3.5.3.19), encoded by H123_RS06600. MetaNetX MNXR84388.
- Menaquinol 8 [cytoplasm] + 2 Nitric oxide [periplasm] ⇌ H2O [periplasm] + Menaquinone 8 [cytoplasm] + Nitrous oxide [periplasm]. Nitrous-oxide:(acceptor) oxidoreductase (NO-forming), periplasmatic, no gene assigned.
- Menaquinone 8 [cytoplasm] + Nitrous oxide [periplasm] → H2O [periplasm] + Menaquinol 8 [cytoplasm] + Nitrogen [periplasm]. Nitrous-oxide reductase (Menaquinol), periplasmatic, no gene assigned.